Glycerophospholipid metabolism in Bifidobacterium reuteri
Subsystem of 983706.0 (lanl/friendlyNets), a genome-scale metabolic model of Bifidobacterium reuteri. It holds 5 reactions and 2 genes.
The model file names no subsystems; reactions are grouped by the subsystem or pathway that their identifiers have in BiGG, VMH, KEGG or MetaCyc, so a group may be only a fragment of its pathway.

1. sn-Glycero-3-phosphocholine glycerophosphohydrolase, EC 3.1.4.2, 3.1.4.46
   Glycerophosphocholine + H2O → Choline + H+ + Glycerol-3-phosphate  (cytosol)
   Genes: WP_150335509.1

2. sn-Glycerol-3-phosphate:NADP+ 2-oxidoreductase, EC 1.1.1.94
   NADP + Glycerol-3-phosphate ⇌ Glycerone-phosphate + NADPH + H+  (cytosol)
   Genes: WP_150335060.1

3. sn-Glycerol-3-phosphate:NAD+ 2-oxidoreductase, EC 1.1.1.8, 1.1.1.94
   NAD + Glycerol-3-phosphate ⇌ NADH + H+ + Glycerone-phosphate  (cytosol)
   Genes: WP_150335060.1

4. CTP:sn-glycerol-3-phosphate cytidylyltransferase, EC 2.7.7.39
   CTP + Glycerol-3-phosphate → PPi + CDPglycerol  (cytosol)

5. sn-Glycero-3-phosphoethanolamine glycerophosphohydrolase, EC 3.1.4.2, 3.1.4.46
   H2O + Glycerophosphoethanolamine → Aminoethanol + H+ + Glycerol-3-phosphate  (cytosol)
   Genes: WP_150335509.1

Genes: WP_150335060.1, WP_150335509.1